AGORA2 Bacteroides fragilis CL07T00C01: Vitamin A metabolism
Organism: Bacteroides fragilis CL07T00C01
4 reactions and 4 genes.

1. Retinol Dehydrogenase (All-Trans) (RDH1), EC 1.1.1.1, 1.1.1.105
   NAD+ + All-trans-Retinol ⇌ H+ + NADH + All-trans-Retinal  (cytosol)
   Genes: WP_005793368.1

2. Retinol Isomerase (11-Cis) (RETI1), EC 5.2.1.7
   All-trans-Retinol ⇌ 11-cis-retinol  (cytosol)
   Genes: WP_005791115.1

3. Long-Chain-Alcohol O-Fatty-Acyltransferase (HMR_6671), EC 2.3.1.75, 2.3.1.76, 2.3.1.135
   Palmitoyl-CoA (n-C16:0CoA) + 11-cis-retinol ⇌ 11-Cis-Retinyl-Palmitate + CoA  (cytosol)
   Genes: WP_005796541.1 or HMPREF1055_RS10375

4. Acyl-CoA:retinol O-acyltransferase (RTNLAT)
   Acyl coenzyme A + All-trans-Retinol ⇌ Retinyl Ester + CoA + H+  (cytosol)
   Genes: HMPREF1055_RS10375 or WP_005796541.1